Lactobacillus sp. UMNPBX4 (Tjmoutinho/Lactobacillus): Terpenoid backbone biosynthesis
Organism: Lactobacillus sp. UMNPBX4
9 reactions and 8 genes.
The model file names no subsystems; reactions are grouped by the subsystem or pathway that their identifiers have in BiGG, VMH, KEGG or MetaCyc, so a group may be only a fragment of its pathway.

1. ATP:(R)-mevalonate 5-phosphotransferase, EC 2.7.1.36
   ATP + Mevalonic acid <-> ADP + H+ + 5-phosphomevalonate  (cytosol)
   Genes: 2042043_._3_._peg_._328 or 2042043_._3_._peg_._379

2. ATP:(R)-5-phosphomevalonate phosphotransferase, EC 2.7.4.2
   ATP + H+ + 5-phosphomevalonate <-> ADP + 5-diphosphomevalonate  (cytosol)
   Genes: 2042043_._3_._peg_._326

3. ATP:(R)-5-diphosphomevalonate carboxy-lyase (adding ATP; isopentenyl-diphosphate-forming), EC 4.1.1.33
   ATP + 5-diphosphomevalonate -> ADP + Phosphate + CO2 + Isopentenyldiphosphate  (cytosol)
   Genes: 2042043_._3_._peg_._327

4. Isopentenyl-diphosphate delta3-delta2-isomerase, EC 5.3.3.2
   Isopentenyldiphosphate <-> DMAPP  (cytosol)
   Genes: 2042043_._3_._peg_._325

5. Dimethylallyl-diphosphate:isopentenyl-diphosphate, EC 2.5.1.1
   Isopentenyldiphosphate + DMAPP -> PPi + H+ + Geranyldiphosphate  (cytosol)
   Genes: 2042043_._3_._peg_._186

6. Geranyl-diphosphate:isopentenyl-diphosphate geranyltrans-transferase, EC 2.5.1.10
   Isopentenyldiphosphate + Geranyldiphosphate -> PPi + H+ + Farnesyldiphosphate  (cytosol)
   Genes: 2042043_._3_._peg_._186 or 2042043_._3_._peg_._186

7. Undecaprenyl diphosphate synthase, EC 2.5.1.31
   8 Isopentenyldiphosphate + Farnesyldiphosphate <-> 8 PPi + 8 H+ + Bactoprenyl diphosphate  (cytosol)
   Genes: 2042043_._3_._peg_._1755

8. (2E,6E)-farnesyl-diphosphate:isopentenyl-diphosphate farnesyltranstransferase (adding 3 isopentenyl units), EC 2.5.1.83
   3 Isopentenyldiphosphate + Farnesyldiphosphate -> 3 PPi + 3 H+ + all-trans-Hexaprenyl diphosphate  (cytosol)

9. (R)-Mevalonate:NAD+ oxidoreductase (CoA-acetylating), EC 1.1.1.88
   2 NAD + CoA + Mevalonic acid <-> 2 NADH + 2 H+ + HMG-CoA  (cytosol)
   Genes: 2042043_._3_._peg_._1596

Genes: 2042043_._3_._peg_._325, 2042043_._3_._peg_._327, 2042043_._3_._peg_._328, 2042043_._3_._peg_._379, 2042043_._3_._peg_._1596, 2042043_._3_._peg_._186, 2042043_._3_._peg_._326, 2042043_._3_._peg_._1755